fmt.metaG.01044A.bin.149.KEGGprot.extended (emmamglass/reconstructor): Glycerolipid metabolism
Organism: an organism or community that the file does not name
8 reactions and 13 genes.
The model file names no subsystems; reactions are grouped by the subsystem or pathway that their identifiers have in BiGG, VMH, KEGG or MetaCyc, so a group may be only a fragment of its pathway.
Identifiers like rob:CK5_24560 are KEGG genes, often of other species, which seem to stand in for this genome's matching genes.

1. ATP:glycerol 3-phosphotransferase (rxn00615_c), EC 2.7.1.30
   Glycerol + ATP <-> H+ + Glycerol-3-phosphate + ADP  (cytosol)
   Genes: rob:CK5_24560

2. acyl-CoA:sn-glycerol-3-phosphate 1-O-acyltransferase (rxn05901_c), EC 2.3.1.15
   H+ + Glycerol-3-phosphate + Acyl-CoA <-> CoA + 1-Acyl-sn-glycerol 3-phosphate  (cytosol)
   Genes: rob:CK5_25000 or rob:CK5_28770

3. Acyl-Coa:1-Acyl-Sn-Glycerol-3-Phosphate 2-O-Acyltransferase (rxn06140_c), EC 2.3.1.51
   1,2-diacyl-sn-glycerol 3-phosphate + CoA + 2 H+ <-> 1-Acyl-sn-glycerol 3-phosphate + Acyl-CoA  (cytosol)
   Genes: rob:CK5_12980 or rob:CK5_11270

4. ATP:1,2-diacylglycerol 3-phosphotransferase (rxn06139_c), EC 2.7.1.107
   1,2-Diacyl-sn-glycerol + ATP <-> ADP + H+ + 1,2-diacyl-sn-glycerol 3-phosphate  (cytosol)
   Genes: cct:CC1_18230

5. Digalactosyl-diacylglycerol galactohydrolase (rxn15469_c), EC 3.2.1.22
   2,3-Di-O-acyl-1-O-(6-O-alpha-D-galactosyl-beta-D-galactosyl)-D- glycerol + H2O <-> MGDG + alpha-D-Galactose  (cytosol)
   Genes: bpro:PMF13cell1_01634 or rto:RTO_25230 or rto:RTO_02770

6. Glycerol:Nad+ 2-Oxidoreductase (rxn00762_c), EC 1.1.1.6
   NAD + Glycerol <-> NADH + H+ + Glycerone  (cytosol)
   Genes: blab:EYS05_12340

7. Aldose reductase (rxn37671_c), EC 1.1.1.2, 1.1.1.21, 1.1.1.372
   NADP + Glycerol <-> NADPH + H+ + D-Glyceraldehyde  (cytosol)
   Genes: rob:CK5_18630

8. D-Glyceraldehyde:Nad+ Oxidoreductase (rxn32139_c), EC 1.2.1.3
   H2O + NAD + D-Glyceraldehyde -> Glycerate + NADH + 2 H+  (cytosol)
   Genes: rob:CK5_25220 or rum:CK1_37570

Genes: rob:CK5_24560, rob:CK5_12980, rob:CK5_11270, cct:CC1_18230, bpro:PMF13cell1_01634, rto:RTO_25230, rto:RTO_02770, rob:CK5_25220, rum:CK1_37570, blab:EYS05_12340, rob:CK5_25000, rob:CK5_28770, rob:CK5_18630